fatty acid beta-oxidation (peroxisome, yeast) in Enterococcus faecalis
Subsystem of KB1 (AGStecher/OMM12-Resource), a genome-scale metabolic model of Enterococcus faecalis. It holds 19 reactions and 1 gene.

1. Succinyl-CoA:acetyl-CoA C-acyltransferase (rxn00598_c0), EC 2.3.1.9, 2.3.1.16
   CoA + 3-Oxoadipyl-CoA -> Acetyl-CoA + Succinyl-CoA  (cytosol)
   Genes: QQR12065_1

2. acetyl-CoA:propanoyl-CoA 2-C-acetyltransferase (rxn00676_c0), EC 2.3.1.9, 2.3.1.16
   Acetyl-CoA + Propionyl-CoA <-> CoA + 2-Methylacetoacetyl-CoA  (cytosol)
   Genes: QQR12065_1

3. butanoyl-CoA:acetyl-CoA C-butanoyltransferase (rxn00874_c0), EC 2.3.1.9, 2.3.1.16
   Acetyl-CoA + Butyryl-CoA <-> CoA + 3-Oxohexanoyl-CoA  (cytosol)
   Genes: QQR12065_1

4. Octanoyl-CoA:acetyl-CoA C-acyltransferase (rxn02680_c0), EC 2.3.1.9, 2.3.1.16
   Acetyl-CoA + Octanoyl-CoA <-> CoA + 3-Oxodecanoyl-CoA  (cytosol)
   Genes: QQR12065_1

5. myristoyl-CoA:acetylCoA C-myristoyltransferase (rxn02804_c0), EC 2.3.1.9, 2.3.1.16
   Acetyl-CoA + Myristoyl-CoA <-> CoA + 3-Oxopalmitoyl-CoA  (cytosol)
   Genes: QQR12065_1

6. Decanoyl-CoA:acetyl-CoA C-acyltransferase (rxn03243_c0), EC 2.3.1.9, 2.3.1.16
   Acetyl-CoA + Decanoyl-CoA <-> CoA + 3-Oxododecanoyl-CoA  (cytosol)
   Genes: QQR12065_1

7. Hexanoyl-CoA:acetyl-CoA C-acyltransferase (rxn03248_c0), EC 2.3.1.9, 2.3.1.16
   Acetyl-CoA + Hexanoyl-CoA <-> CoA + 3-Oxooctanoyl-CoA  (cytosol)
   Genes: QQR12065_1

8. rxn03796 (rxn03796_c0), EC 2.3.1.9, 2.3.1.16
   CoA + Benzoyl acetyl-CoA <-> H+ + Acetyl-CoA + Benzoyl-CoA  (cytosol)
   Genes: QQR12065_1

9. Acyl-CoA:acetyl-CoA C-acyltransferase (rxn05831_c0), EC 2.3.1.9, 2.3.1.16
   Acetyl-CoA + Acyl-CoA <-> CoA + 3-Oxoacyl-CoA  (cytosol)
   Genes: QQR12065_1

10. Lauroyl-CoA:acetyl-CoA C-acyltransferase (rxn06510_c0), EC 2.3.1.9, 2.3.1.16
   Acetyl-CoA + Lauroyl-CoA <-> CoA + 3-Oxotetradecanoyl-CoA  (cytosol)
   Genes: QQR12065_1

11. rxn07681 (rxn07681_c0), EC 2.3.1.9, 2.3.1.16
   Acetyl-CoA + OPC6-CoA <-> CoA + 3-Oxo-OPC8-CoA  (cytosol)
   Genes: QQR12065_1

12. rxn07685 (rxn07685_c0), EC 2.3.1.9, 2.3.1.16
   Acetyl-CoA + OPC4-CoA <-> CoA + 3-Oxo-OPC6-CoA  (cytosol)
   Genes: QQR12065_1

13. rxn07689 (rxn07689_c0), EC 2.3.1.9, 2.3.1.16
   Acetyl-CoA + (+)-7-Isojasmonic acid CoA <-> CoA + 3-Oxo-OPC4-CoA  (cytosol)
   Genes: QQR12065_1

14. rxn07727 (rxn07727_c0), EC 2.3.1.9, 2.3.1.16
   Acetyl-CoA + (4Z,7Z,10Z,13Z,16Z,19Z)-Docosahexaenoyl-CoA <-> CoA + (6Z,9Z,12Z,15Z,18Z,21Z)-3-Oxotetracosahexa-6,9,12,15,18,21-enoyl-CoA  (cytosol)
   Genes: QQR12065_1

15. rxn07743 (rxn07743_c0), EC 2.3.1.9, 2.3.1.16
   Acetyl-CoA + (4Z,7Z,10Z,13Z,16Z)-Docosapentaenoyl-CoA <-> CoA + (6Z,9Z,12Z,15Z,18Z)-3-Oxotetracosapenta-6,9,12,15,18-enoyl-CoA  (cytosol)
   Genes: QQR12065_1

16. 7-methyl-3-oxo-6-octenoyl-CoA:acetyl-CoA C-acyltransferase (rxn07880_c0), EC 2.3.1.9, 2.3.1.16
   CoA + 7-Methyl-3-oxo-6-octenoyl-CoA <-> Acetyl-CoA + 5-Methylhex-4-enoyl-CoA  (cytosol)
   Genes: QQR12065_1

17. 3-methylcrotonyl-CoA:acetyl-CoA C-acyltransferase (rxn07884_c0), EC 2.3.1.9, 2.3.1.16
   CoA + 5-Methyl-3-oxo-4-hexenoyl-CoA <-> H+ + Acetyl-CoA + Dimethylacryloyl-CoA  (cytosol)
   Genes: QQR12065_1

18. acetyl-CoA C-acyltransferase, putative / 3-ketoacyl-CoA thiolase, putative (rxn03288_c0), EC 2.3.1.9, 2.3.1.16
   CoA + 3alpha,7alpha-Dihydroxy-5beta-24-oxocholestanoyl-CoA -> Propionyl-CoA + Chenodeoxyglycocholoyl-CoA  (cytosol)
   Genes: QQR12065_1

19. 3-ketoacyl-CoA thiolase (rxn08767_c0), EC 2.3.1.9, 2.3.1.16
   CoA + 3-Oxostearoyl-CoA -> H+ + Acetyl-CoA + Palmitoyl-CoA  (cytosol)
   Genes: QQR12065_1